One subsystem of GCA_000024265.1 (dienerlab/2026_strain_course), a genome-scale metabolic model of an organism or community that the file does not name: 3 reactions and 3 genes.

1. Acetyl-CoA carbon-dioxide ligase, EC 2.1.3.15
   Acetyl-CoA + carboxybiotin -> Malonyl-CoA + BIOT  (cytosol)
   Genes: CP001726_1_1980

2. biotin-carboxyl-carrier-protein:carbon-dioxide ligase (ADP-forming), EC 6.3.4.14
   ATP + H2CO3 + Holo-[carboxylase] -> Phosphate + H+ + ADP + Carboxybiotin-carboxyl-carrier protein  (cytosol)
   Genes: CP001726_1_179 or CP001726_1_2537

3. Acetyl-CoA:carbon-dioxide ligase (ADP-forming), EC 2.1.3.15
   Acetyl-CoA + Carboxybiotin-carboxyl-carrier protein -> Malonyl-CoA + Holo-[carboxylase]  (cytosol)
   Genes: CP001726_1_1980

Subsystem: biotin-carboxyl carrier protein assembly